One subsystem of Lachnospiraceae_bacterium_JC7_SEED_model (LuisSoares/MMinte), a genome-scale metabolic model of Lachnospiraceae bacterium JC7: 14 reactions and 23 genes.
The model file names no subsystems; reactions are grouped by the subsystem or pathway that their identifiers have in BiGG, VMH, KEGG or MetaCyc, so a group may be only a fragment of its pathway.

1. cellobiose glucohydrolase, EC 3.2.1.21
   H2O + CELB -> 2 beta-D-Glucose  (cytosol_0)
   Genes: fig|1165092.3.peg.1009

2. beta-D-Glucose 1-phosphate 1,6-phosphomutase, EC 5.4.2.6
   beta-D-Glucose 1-phosphate <-> beta-D-Glucose 6-phosphate  (cytosol_0)
   Genes: (RefSeq.1165092.3.ALYD01000008.CDS.35246.35893.rev or fig|1165092.3.peg.1014 or fig|1165092.3.peg.2699) or (RefSeq.1165092.3.ALYD01000008.CDS.35246.35893.rev or fig|1165092.3.peg.1014 or fig|1165092.3.peg.2699)

3. alpha,alpha-Trehalose-6-phosphate phosphoglucohydrolase, EC 3.2.1.122, 3.2.1.93
   H2O + Trehalose 6-phosphate <-> D-Glucose + D-glucose-6-phosphate  (cytosol_0)
   Genes: fig|1165092.3.peg.1712

4. Amylomaltase (maltotetraose), EC 2.4.1.25, 2.4.1.8, 3.2.1.20
   Maltose + Maltotetraose <-> D-Glucose + Maltopentaose  (cytosol_0)
   Genes: fig|1165092.3.peg.531

5. Amylomaltase (maltopentaose), EC 2.4.1.25, 2.4.1.8, 3.2.1.20
   Maltose + Maltopentaose <-> D-Glucose + Maltohexaose  (cytosol_0)
   Genes: fig|1165092.3.peg.531

6. Amylomaltase (maltotriose), EC 2.4.1.25, 2.4.1.8, 3.2.1.20
   Maltose + Amylotriose <-> D-Glucose + Maltotetraose  (cytosol_0)
   Genes: fig|1165092.3.peg.531

7. Maltodextrin glucosidase (maltotriose), EC 2.4.1.8, 3.2.1.20
   H2O + Amylotriose <-> D-Glucose + Maltose  (cytosol_0)
   Genes: fig|1165092.3.peg.1921

8. alpha,alpha-Trehalose glucohydrolase, EC 3.2.1.28
   H2O + TRHL <-> 2 D-Glucose  (cytosol_0)
   Genes: fig|1165092.3.peg.810

9. maltose glucohydrolase, EC 3.2.1.20
   H2O + Maltose -> 2 D-Glucose  (cytosol_0)
   Genes: fig|1165092.3.peg.1921 or (fig|1165092.3.peg.1482 or fig|1165092.3.peg.1481)

10. cellobiose glucohydrolase, EC 3.2.1.21, 3.2.1.74
   H2O + CELB -> 2 D-Glucose  (cytosol_0)
   Genes: fig|1165092.3.peg.1009

11. sucrose phosphate alpha D glucosyltransferase, EC 2.4.1.7
   Phosphate + Sucrose <-> D-Fructose + Glucose-1-phosphate  (cytosol_0)
   Genes: fig|1165092.3.peg.490

12. ATP alpha D glucose 1 phosphate adenylyltransferase, EC 2.7.7.27
   ATP + Glucose-1-phosphate <-> PPi + ADPglucose  (cytosol_0)
   Genes: (fig|1165092.3.peg.453 or fig|1165092.3.peg.452 or RefSeq.1165092.3.ALYD01000003.CDS.83002.84276.rev) and unknown gene

13. 3 phospho D glyceroyl phosphate alpha D glucose 1 phosphate 6 phosphotransferase, EC 2.7.1.106
   H+ + Glucose-1-phosphate + 1,3-Bisphospho-D-glycerate <-> 3-Phosphoglycerate + alpha-D-glucose-1,6-biphosphate  (cytosol_0)
   Genes: fig|1165092.3.peg.2750 or fig|1165092.3.peg.1239 or RefSeq.1165092.3.ALYD01000024.CDS.19157.20383.fwd or RefSeq.1165092.3.ALYD01000010.CDS.83350.84609.fwd or fig|1165092.3.peg.2871 or RefSeq.1165092.3.ALYD01000057.CDS.5321.6391.rev or RefSeq.1165092.3.ALYD01000082.CDS.1035.2012.rev

14. CTP alpha D glucose 1 phosphate cytidylyltransferase, EC 2.7.7.33
   CTP + Glucose-1-phosphate <-> PPi + CDP-glucose  (cytosol_0)
   Genes: fig|1165092.3.peg.1790 or RefSeq.1165092.3.ALYD01000019.CDS.22712.23485.rev

Subsystem: Starch and sucrose metabolism